Gut microbiome atlas model msp_0089: Exchange and demand reactions
Organism: Alistipes finegoldii (metagenomic species pangenome msp_0089)
142 reactions.

Boundary reactions, boundary, both ways: Cl-; Cu2+; Mg; Ca2+; H2O; H2; Fe2+; fe3; L-Alanine; L-Asparagine; L-Aspartate; L-Cysteine; L-Glutamate; L-Glutamine; L-Histidine; L-Isoleucine; L-Leucine; L-Lysine; L-Methionine; L-Phenylalanine; L-Threonine; L-Tryptophan; L-Tyrosine; L-Valine; Glycine; L-Proline; Mn2+; Co2+; Folate; H+; Zn2+; L-Serine.
Boundary reactions, boundary, enters the system: Sulfate; Phosphate; D-Glucose; Adenosine; AMP; Deoxyadenosine; Deoxycytidine; D-Ribose; Heme; HYXN; Inosine; LACT; L-Arabinose; Maltose; Niacin; Pyridoxal; Riboflavin; Sucrose; Thyminose; Uracil; Uridine; D-Arabinose; PAN; D-Fructose; D-Mannose; L-Rhamnose; beta D-Galactose; Starch; Melibiose.
Boundary reactions, boundary, closed by default: NH3; Nitrite; O2; Amylotriose; BIOT; Cytidine; Cytosine; D-Alanine; Deoxyguanosine; Deoxyinosine; Deoxyuridine; D-Serine; GLUM; Glycerol; GSH; Guanine; Homocysteine; L-Arginine; L-Inositol; Ornithine; PPi; XAN; 5'-Deoxyadenosine; Calomide; Carnosine; Cbl; Citrate; Cys-Gly; Glycolaldehyde; Maltohexaose; Methanol; Putrescine; Salicin; Sorbitol; Spermidine; Taurine; Thiamin; TRHL; Ursin; Adenine; Nicotinamide; 4-Hydroxybenzoate; D-Glutamate; N-Acetyl-D-mannosamine; Siroheme; Menaquinone 7; 2-Demethylmenaquinone 8; Menaquinone 8; Ubiquinone-8; ABEE; Neu5Ac; Nicotinamide ribonucleotide; 1,2-Diacyl-sn-glycerol dioctadecanoyl; Cholesterol; D-Mannitol; L-Fucose; Arabinan; Amylose; Melitose; H2O2; Sulfite.
Boundary reactions, boundary, leaves the system: Biomass; Butyrate; D-Lactate; Formate; L-Lactate; Propionate; CO2; Acetate; Succinate; (S,S)-2,3-Butanediol; BDOH; H2S; Acetaldehyde; Choline; Acetoacetate; N-Acetyl-D-glucosamine; Formaldehyde; Fumarate; indol; Isovaleric acid.